# Cardiolipin Biosynthesis CL(a-13:0/i-19:0/i-18:0/i-18:0)[rac] (SMP0524129)

Organism: Mus musculus
Category: Metabolite Pathway / Metabolic

## Summary
Cardiolipin (CL) is an important component of the inner mitochondrial membrane where it constitutes about 20% of the total lipid composition. It is essential for the optimal function of numerous enzymes that are involved in mitochondrial energy metabolism (Wikipedia). Cardiolipin biosynthesis occurs mainly in the mitochondria, but there also exists an alternative synthesis route for CDP-diacylglycerol that takes place in the endoplasmic reticulum. This second route may supplement this pathway. All membrane-localized enzymes are coloured dark green in the image. First, dihydroxyacetone phosphate (or glycerone phosphate) from glycolysis is used by the cytosolic enzyme glycerol-3-phosphate dehydrogenase [NAD(+)] to synthesize sn-glycerol 3-phosphate. Second, the mitochondrial outer membrane enzyme glycerol-3-phosphate acyltransferase esterifies an acyl-group to the sn-1 position of sn-glycerol 3-phosphate to form 1-acyl-sn-glycerol 3-phosphate (lysophosphatidic acid or LPA). Third, the enzyme 1-acyl-sn-glycerol-3-phosphate acyltransferase converts LPA into phosphatidic acid (PA or 1,2-diacyl-sn-glycerol 3-phosphate) by esterifying an acyl-group to the sn-2 position of the glycerol backbone. PA is then transferred to the inner mitochondrial membrane to continue cardiolipin synthesis. Fourth, magnesium-dependent phosphatidate cytidylyltransferase catalyzes the conversion of PA into CDP-diacylglycerol. Fifth, CDP-diacylglycerol--glycerol-3-phosphate 3-phosphatidyltransferase synthesizes phosphatidylglycerophosphate (PGP). Sixth, phosphatidylglycerophosphatase and protein-tyrosine phosphatase dephosphorylates PGP to form phosphatidylglycerol (PG). Last, cardiolipin synthase catalyzes the synthesis of cardiolipin by transferring a phosphatidyl group from a second CDP-diacylglycerol to PG. It requires a divalent metal cation cofactor.

## Reactions among these elements
1. Dihydroxyacetone phosphate + NADH => Glycerol 3-phosphate + NAD; catalyst: Glycerol-3-phosphate dehydrogenase [NAD(+)], cytoplasmic (Gpd1)
2. Anteisotridecanoyl-CoA + Glycerol 3-phosphate => Coenzyme A + LysoPA(a-13:0/0:0); catalyst: Glycerol-3-phosphate acyltransferase
3. LysoPA(a-13:0/0:0) + Isononadecanoyl-CoA => PA(a-13:0/i-19:0) + Coenzyme A; catalyst: 1-Acyl-sn-glycerol-3-phosphate acyltransferase epsilon
4. Cytidine triphosphate + PA(a-13:0/i-19:0) => Pyrophosphate + CDP-DG(a-13:0/i-19:0); catalyst: Phosphatidate cytidylyltransferase 2
5. CDP-DG(a-13:0/i-19:0) + Glycerol 3-phosphate => PGP(a-13:0/i-19:0) + Cytidine monophosphate; catalyst: CDP-diacylglycerol--glycerol-3-phosphate 3-phosphatidyltransferase, mitochondrial

## Proteins
Glycerol-3-phosphate dehydrogenase [NAD(+)], cytoplasmic (Gpd1, P13707); Glycerol-3-phosphate dehydrogenase [NAD(+)], cytoplasmic (Gpd1, Q5DTS5); 1-Acyl-sn-glycerol-3-phosphate acyltransferase epsilon (Agpat5, Q9D1E8); 1-acyl-sn-glycerol-3-phosphate acyltransferase epsilon (Agpat5, Q8CGN6); Phosphatidate cytidylyltransferase 2 (Cds2, Q99L43); Phosphatidate cytidylyltransferase 2 (Cds2, Q6NSU1); CDP-diacylglycerol--glycerol-3-phosphate 3-phosphatidyltransferase, mitochondrial (Pgs1, Q8BHF7); CDP-diacylglycerol--glycerol-3-phosphate 3-phosphatidyltransferase, mitochondrial (Pgs1, Q8R4R7); Phosphatidylglycerophosphatase and protein-tyrosine phosphatase 1 (Ptpmt1, Q66GT5); Phosphatidylglycerophosphatase and protein-tyrosine phosphatase 1 (Ptpmt1, Q9D622); Glycerol-3-phosphate acyltransferase; Cardiolipin synthase

## Genes in the diagram
Gpam, Crls1

## Metabolites
Anteisotridecanoyl-CoA; CDP-DG(a-13:0/i-19:0); CDP-DG(i-18:0/i-18:0); Coenzyme A; Cytidine monophosphate; Cytidine triphosphate; Dihydroxyacetone phosphate; Glycerol 3-phosphate; Hydrogen Ion; Isononadecanoyl-CoA; LysoPA(a-13:0/0:0); NAD; NADH; PA(a-13:0/i-19:0); PG(16:0/16:0); PGP(a-13:0/i-19:0); Phosphate; Pyrophosphate; Water

## References
PMID 3027100, PMID 3755721, PMID 3015943, PMID 1721057, PMID 16682971, PMID 16141072